Branched-Chain Amino Acid Biosynthesis in an organism or community that the file does not name
Subsystem of MEintmetabat1719Balanced (celawson87/reverseEcology), a genome-scale metabolic model of an organism or community that the file does not name. It holds 3 reactions and 3 genes.

- L-Threonine -> NH3 + 2-Oxobutyrate in the cytoplasm. L-threonine ammonia-lyase (EC 4.3.1.19), encoded by kb|g.236100.CDS.1219 or kb|g.236100.CDS.1113.
- 2,3-Dihydroxy-isovalerate -> H2O + 3-Methyl-2-oxobutanoate in the cytoplasm. 2,3-Dihydroxy-3-methylbutanoate hydro-lyase (EC 4.2.1.9), encoded by kb|g.236100.CDS.604.
- 2,3-Dihydroxy-3-methylvalerate -> H2O + 3MOP in the cytoplasm. (R)-2,3-Dihydroxy-3-methylpentanoate hydro-lyase (EC 4.2.1.9), encoded by kb|g.236100.CDS.604.